A KEGG organism pathway
Organism: Lysinibacillus capsici (Prokaryotes > Bacteria > Bacilli > Lysinibacillus) (part 1 of 2)
The steps and any description are KEGG's general ones. This genome's genes are matched to them by orthology.

Reaction sequence 1
1) D-Fructose 6-phosphate + D-Glyceraldehyde 3-phosphate <=> D-Erythrose 4-phosphate + D-Xylulose 5-phosphate (R01067, EC 2.2.1.1). Catalysed by transketolase: tkt (ICJ70_18380).
2) D-Erythrose 4-phosphate + D-Fructose 6-phosphate <=> Sedoheptulose 7-phosphate + D-Glyceraldehyde 3-phosphate. Sedoheptulose 7-phosphate + D-Glyceraldehyde 3-phosphate <=> D-Erythrose 4-phosphate + D-Fructose 6-phosphate (R08575, EC 2.2.1.2). Catalysed by transaldolase: fsa (ICJ70_21575).
3) Sedoheptulose 7-phosphate + D-Glyceraldehyde 3-phosphate <=> D-Ribose 5-phosphate + D-Xylulose 5-phosphate (R01641, EC 2.2.1.1). Catalysed by transketolase: tkt.
4) D-Xylulose 5-phosphate <=> D-Ribulose 5-phosphate. D-Ribulose 5-phosphate <=> D-Xylulose 5-phosphate (R01529, EC 5.1.3.1). Catalysed by ribulose-phosphate 3-epimerase: ICJ70_19520.
5) D-Ribulose 5-phosphate <=> D-Ribose 5-phosphate. D-Ribose 5-phosphate <=> D-Ribulose 5-phosphate (R01056, EC 5.3.1.6). Catalysed by ribose 5-phosphate isomerase B: rpiB (ICJ70_21480).

Reaction sequence 2
1) Sulfate <=> Adenylyl sulfate. ATP + Sulfate <=> Diphosphate + Adenylyl sulfate (R00529, EC 2.7.7.4). Catalysed by sulfate adenylyltransferase: sat (ICJ70_05965).
2) Adenylyl sulfate <=> 3'-Phosphoadenylyl sulfate. ATP + Adenylyl sulfate <=> ADP + 3'-Phosphoadenylyl sulfate (R00509, EC 2.7.1.25). Catalysed by adenylylsulfate kinase: cysC (ICJ70_05970).
3) 3'-Phosphoadenylyl sulfate <=> Sulfite. Thioredoxin + 3'-Phosphoadenylyl sulfate <=> Thioredoxin disulfide + Sulfite + Adenosine 3',5'-bisphosphate (R02021, EC 1.8.4.8). Catalysed by phosphoadenosine phosphosulfate reductase: ICJ70_05955.
4) Sulfite <=> Hydrogen sulfide. Hydrogen sulfide + 3 NADP+ + 3 H2O <=> Sulfite + 3 NADPH + 3 H+ (R00858, EC 1.8.1.2). Catalysed by sulfite reductase (NADPH) flavoprotein alpha-component: ICJ70_05925; sulfite reductase (NADPH) hemoprotein beta-component: cysI (ICJ70_05930).

Reaction sequence 3 (genes listed for only part of it)
1) CO2 + D-Ribulose 1,5-bisphosphate <=> 3-Phospho-D-glycerate. Reaction R00024. No gene is listed for this step.
2) 3-Phospho-D-glycerate <=> 3-Phospho-D-glyceroyl phosphate. ATP + 3-Phospho-D-glycerate <=> ADP + 3-Phospho-D-glyceroyl phosphate (R01512, EC 2.7.2.3). Catalysed by phosphoglycerate kinase: ICJ70_05075.
3) 3-Phospho-D-glyceroyl phosphate <=> D-Glyceraldehyde 3-phosphate. D-Glyceraldehyde 3-phosphate + Orthophosphate + NAD+ <=> 3-Phospho-D-glyceroyl phosphate + NADH + H+ (R01061, EC 1.2.1.12, 1.2.1.59). Catalysed by glyceraldehyde 3-phosphate dehydrogenase (phosphorylating): gap (ICJ70_05070); glyceraldehyde-3-phosphate dehydrogenase (NAD(P)+) (phosphorylating): ICJ70_07135. Alternatively: D-Glyceraldehyde 3-phosphate + Orthophosphate + NADP+ <=> 3-Phospho-D-glyceroyl phosphate + NADPH + H+ (R01063, EC 1.2.1.59). Catalysed by glyceraldehyde-3-phosphate dehydrogenase (NAD(P)+) (phosphorylating): ICJ70_07135.
4) D-Glyceraldehyde 3-phosphate <=> Glycerone phosphate (R01015, EC 5.3.1.1). Catalysed by triosephosphate isomerase (TIM): ICJ70_05080.
5) D-Glyceraldehyde 3-phosphate + Glycerone phosphate <=> D-Fructose 1,6-bisphosphate. D-Fructose 1,6-bisphosphate <=> Glycerone phosphate + D-Glyceraldehyde 3-phosphate (R01068, EC 4.1.2.13). Catalysed by fructose-bisphosphate aldolase, class II: ICJ70_21580.
6) D-Fructose 1,6-bisphosphate <=> D-Fructose 6-phosphate. D-Fructose 1,6-bisphosphate + H2O <=> D-Fructose 6-phosphate + Orthophosphate (R00762, EC 3.1.3.11). Catalysed by fructose-1,6-bisphosphatase II: glpX (ICJ70_21565).
7) D-Fructose 6-phosphate + D-Glyceraldehyde 3-phosphate <=> D-Erythrose 4-phosphate + D-Xylulose 5-phosphate. Reaction R01067 (tkt), as in step 1 of reaction sequence 1.
8) D-Erythrose 4-phosphate + Glycerone phosphate <=> Sedoheptulose 1,7-bisphosphate. Sedoheptulose 1,7-bisphosphate <=> Glycerone phosphate + D-Erythrose 4-phosphate (R01829, EC 4.1.2.13). Catalysed by fructose-bisphosphate aldolase, class II: ICJ70_21580.
9) From the product of step 7: D-Erythrose 4-phosphate + D-Fructose 6-phosphate <=> Sedoheptulose 7-phosphate + D-Glyceraldehyde 3-phosphate. Reaction R08575 (fsa), as in step 2 of reaction sequence 1.
10) From the product of step 8: Sedoheptulose 1,7-bisphosphate <=> Sedoheptulose 7-phosphate. Reaction R01845. No gene is listed for this step.
11) Sedoheptulose 7-phosphate + D-Glyceraldehyde 3-phosphate <=> D-Ribose 5-phosphate + D-Xylulose 5-phosphate. Reaction R01641 (tkt), as in step 3 of reaction sequence 1.
12) D-Ribose 5-phosphate <=> D-Ribulose 5-phosphate. Reaction R01056 (rpiB), as in step 5 of reaction sequence 1.
13) From the product of step 11: D-Xylulose 5-phosphate <=> D-Ribulose 5-phosphate. Reaction R01529 (ICJ70_19520), as in step 4 of reaction sequence 1.
14) D-Ribulose 5-phosphate <=> D-Ribulose 1,5-bisphosphate. Reaction R01523. No gene is listed for this step.

Reaction sequence 4 (genes listed for only part of it)
1) Acetyl-CoA <=> Pyruvate. 2 Reduced ferredoxin + Acetyl-CoA + CO2 + 2 H+ <=> 2 Oxidized ferredoxin + Pyruvate + CoA (R01196, EC 1.2.7.11). Catalysed by 2-oxoglutarate/2-oxoacid ferredoxin oxidoreductase subunit alpha: ICJ70_18795; 2-oxoglutarate/2-oxoacid ferredoxin oxidoreductase subunit beta: ICJ70_18790.
2) Pyruvate <=> Phosphoenolpyruvate. Reaction R00199 or R00206. No gene is listed for this step.
3) Phosphoenolpyruvate <=> Oxaloacetate. Reaction R00345. No gene is listed for this step.
* Alternative to steps 2-3: Pyruvate <=> Oxaloacetate. ATP + Pyruvate + HCO3- <=> ADP + Orthophosphate + Oxaloacetate (R00344, EC 6.4.1.1). Catalysed by pyruvate carboxylase: pyc (ICJ70_20005).
4) Oxaloacetate <=> (S)-Malate. (S)-Malate + NAD+ <=> Oxaloacetate + NADH + H+ (R00342, EC 1.1.1.37). Catalysed by malate dehydrogenase: mdh (ICJ70_07065), mdh (ICJ70_15380), mdh (ICJ70_16695).
5) (S)-Malate <=> Fumarate. (S)-Malate <=> Fumarate + H2O (R01082, EC 4.2.1.2). Catalysed by fumarate hydratase, class I: ICJ70_04210; fumarate hydratase, class II: fumC (ICJ70_15320).
6) Fumarate <=> Succinate. Quinone + Succinate <=> Hydroquinone + Fumarate (R02164, EC 1.3.5.1). Catalysed by succinate dehydrogenase flavoprotein subunit: sdhA (ICJ70_07390); succinate dehydrogenase iron-sulfur subunit: sdhB (ICJ70_07395); succinate dehydrogenase cytochrome b subunit: ICJ70_07385.
7) Succinate <=> Succinyl-CoA. ATP + Succinate + CoA <=> ADP + Orthophosphate + Succinyl-CoA (R00405, EC 6.2.1.5). Catalysed by succinyl-CoA synthetase alpha subunit: sucD (ICJ70_19320); succinyl-CoA synthetase beta subunit: sucC (ICJ70_19325).
8) Succinyl-CoA <=> 2-Oxoglutarate. 2 Reduced ferredoxin + Succinyl-CoA + CO2 + 2 H+ <=> 2 Oxidized ferredoxin + 2-Oxoglutarate + CoA (R01197, EC 1.2.7.11, 1.2.7.3). Catalysed by 2-oxoglutarate/2-oxoacid ferredoxin oxidoreductase subunit alpha: ICJ70_18795; 2-oxoglutarate/2-oxoacid ferredoxin oxidoreductase subunit beta: ICJ70_18790.
9) 2-Oxoglutarate <=> Isocitrate. Isocitrate + NADP+ <=> 2-Oxoglutarate + CO2 + NADPH + H+ (R00267, EC 1.1.1.42). Catalysed by isocitrate dehydrogenase: icd (ICJ70_07060).
10) Isocitrate <=> cis-Aconitate. Isocitrate <=> cis-Aconitate + H2O (R01900, EC 4.2.1.3). Catalysed by aconitate hydratase: acnA (ICJ70_11650).
11) cis-Aconitate <=> Citrate. Citrate <=> cis-Aconitate + H2O (R01325, EC 4.2.1.3). Catalysed by aconitate hydratase: acnA.
12) Citrate <=> (3S)-Citryl-CoA. Reaction R01322. No gene is listed for this step.
13) (3S)-Citryl-CoA <=> Oxaloacetate + Acetyl-CoA. Reaction R00354. No gene is listed for this step.

Reaction sequence 5 (genes listed for only part of it)
1) beta-D-Glucose 6-phosphate <=> D-Glucono-1,5-lactone 6-phosphate. Reaction R02736 or R10907. No gene is listed for this step.
2) D-Glucono-1,5-lactone 6-phosphate <=> 6-Phospho-D-gluconate. Reaction R02035. No gene is listed for this step.
3) 6-Phospho-D-gluconate <=> D-Ribulose 5-phosphate. 6-Phospho-D-gluconate + NADP+ <=> D-Ribulose 5-phosphate + CO2 + NADPH + H+ (R01528, EC 1.1.1.44). Catalysed by 6-phosphogluconate dehydrogenase: gnd (ICJ70_00695). Alternatively: 6-Phospho-D-gluconate + NAD+ <=> D-Ribulose 5-phosphate + CO2 + NADH + H+ (R10221, EC 1.1.1.343). Catalysed by 6-phosphogluconate dehydrogenase: gnd.
4) D-Ribulose 5-phosphate <=> D-Xylulose 5-phosphate. Reaction R01529 (ICJ70_19520), as in step 4 of reaction sequence 1.
5) From the product of step 3: D-Ribulose 5-phosphate <=> D-Ribose 5-phosphate. Reaction R01056 (rpiB), as in step 5 of reaction sequence 1.
6) D-Ribose 5-phosphate + D-Xylulose 5-phosphate <=> Sedoheptulose 7-phosphate + D-Glyceraldehyde 3-phosphate. Reaction R01641 (tkt), as in step 3 of reaction sequence 1.
7) Sedoheptulose 7-phosphate + D-Glyceraldehyde 3-phosphate <=> D-Erythrose 4-phosphate + D-Fructose 6-phosphate. Reaction R08575 (fsa), as in step 2 of reaction sequence 1.
8) D-Erythrose 4-phosphate + D-Xylulose 5-phosphate <=> D-Fructose 6-phosphate + D-Glyceraldehyde 3-phosphate. Reaction R01067 (tkt), as in step 1 of reaction sequence 1.
9) D-Fructose 6-phosphate <=> alpha-D-Glucose 6-phosphate. Reaction R13199. No gene is listed for this step.
10) alpha-D-Glucose 6-phosphate <=> beta-D-Glucose 6-phosphate. Reaction R02739. No gene is listed for this step.

Reaction sequence 6 (genes listed for only part of it)
1) Oxaloacetate + Propanoyl-CoA <=> 2-Methylcitrate. 2-Methylcitrate + CoA <=> Propanoyl-CoA + Oxaloacetate + H2O (R00931, EC 2.3.3.5). Catalysed by 2-methylcitrate synthase: citZ (ICJ70_07055).
2) 2-Methylcitrate <=> 2-Methyl-trans-aconitate. Reaction R11263. No gene is listed for this step.
3) 2-Methyl-trans-aconitate <=> (Z)-But-2-ene-1,2,3-tricarboxylate. Reaction R11264. No gene is listed for this step.
4) (Z)-But-2-ene-1,2,3-tricarboxylate <=> (2S,3R)-3-Hydroxybutane-1,2,3-tricarboxylate. (2S,3R)-3-Hydroxybutane-1,2,3-tricarboxylate <=> (Z)-But-2-ene-1,2,3-tricarboxylate + H2O (R04425, EC 4.2.1.99). Catalysed by aconitate hydratase A / 2-methylisocitrate dehydratase: acnA.
5) (2S,3R)-3-Hydroxybutane-1,2,3-tricarboxylate <=> Succinate. (2S,3R)-3-Hydroxybutane-1,2,3-tricarboxylate <=> Pyruvate + Succinate (R00409, EC 4.1.3.30). Catalysed by isocitrate/methylisocitrate lyase: aceA (ICJ70_23865).
6) Succinate <=> Fumarate. Reaction R02164 (sdhA, sdhB, ICJ70_07385), as in step 6 of reaction sequence 4.
7) Fumarate <=> (S)-Malate. Reaction R01082 (ICJ70_04210, fumC), as in step 5 of reaction sequence 4.
8) (S)-Malate <=> Oxaloacetate. Reaction R00342 (mdh), as in step 4 of reaction sequence 4. Alternatively: (S)-Malate + Quinone <=> Oxaloacetate + Hydroquinone (R00361, EC 1.1.5.4). Catalysed by malate dehydrogenase (quinone): ICJ70_00750.

Reaction sequence 7 (genes listed for only part of it)
1) Thiosulfate <=> Tetrathionate. 2 Thiosulfate + Decylubiquinone <=> Tetrathionate + Decylubiquinol (R07177, EC 1.8.5.2). Catalysed by thiosulfate dehydrogenase (quinone) large subunit: ICJ70_18995. Alternatively: 2 Thiosulfate + 2 Ferricytochrome c <=> Tetrathionate + 2 Ferrocytochrome c (R00029, EC 1.8.2.2). Catalysed by thiosulfate dehydrogenase: ICJ70_02665.
2) Tetrathionate <=> Sulfur + Thiosulfate + Sulfate. Reaction R13400. No gene is listed for this step.

Further reactions
* Acetyl-CoA <=> Malonyl-CoA. ATP + Acetyl-CoA + HCO3- <=> ADP + Orthophosphate + Malonyl-CoA (R00742, EC 6.4.1.2). Catalysed by acetyl-CoA carboxylase, biotin carboxylase subunit: accC (ICJ70_09490), ICJ70_22290; acetyl-CoA carboxylase carboxyl transferase subunit alpha: ICJ70_07030; acetyl-CoA carboxylase carboxyl transferase subunit beta: ICJ70_07025; acetyl-CoA carboxylase biotin carboxyl carrier protein: accB (ICJ70_09485), ICJ70_22285.
* Propenoyl-CoA <=> Propanoyl-CoA. Propanoyl-CoA + NADP+ <=> Propenoyl-CoA + NADPH + H+ (R00919, EC 1.3.1.-). Catalysed by acrylyl-CoA reductase (NADPH): ICJ70_17755.
* Propanoyl-CoA <=> (S)-Methylmalonyl-CoA. ATP + Propanoyl-CoA + HCO3- <=> ADP + Orthophosphate + (S)-Methylmalonyl-CoA (R01859, EC 6.4.1.3). Catalysed by propionyl-CoA carboxylase beta subunit: ICJ70_09660.
* (S)-Methylmalonyl-CoA <=> (R)-Methylmalonyl-CoA. (R)-Methylmalonyl-CoA <=> (S)-Methylmalonyl-CoA (R02765, EC 5.1.99.1). Catalysed by methylmalonyl-CoA/ethylmalonyl-CoA epimerase: mce (ICJ70_09655).
* (R)-Methylmalonyl-CoA <=> Succinyl-CoA (R00833, EC 5.4.99.2). Catalysed by methylmalonyl-CoA mutase: ICJ70_09625, scpA (ICJ70_09630).
* Crotonoyl-CoA <=> (S)-3-Hydroxybutanoyl-CoA. (S)-3-Hydroxybutanoyl-CoA <=> Crotonoyl-CoA + H2O (R03026, EC 4.2.1.17). Catalysed by enoyl-CoA hydratase: ICJ70_07345.
* (S)-3-Hydroxybutanoyl-CoA <=> Acetoacetyl-CoA. (S)-3-Hydroxybutanoyl-CoA + NAD+ <=> Acetoacetyl-CoA + NADH + H+ (R01975, EC 1.1.1.35). Catalysed by 3-hydroxyacyl-CoA dehydrogenase: ICJ70_05660.
* Acetoacetyl-CoA <=> Acetyl-CoA. 2 Acetyl-CoA <=> CoA + Acetoacetyl-CoA (R00238, EC 2.3.1.16, 2.3.1.9). Catalysed by acetyl-CoA C-acetyltransferase: ICJ70_05210, ICJ70_18325, ICJ70_21630; acetyl-CoA acyltransferase: ICJ70_05665, ICJ70_17340.
* Catechol <=> 2-Hydroxymuconate semialdehyde. Catechol + Oxygen <=> 2-Hydroxymuconate semialdehyde (R00816, EC 1.13.11.2). Catalysed by catechol 2,3-dioxygenase: ICJ70_04565.
* 2-Hydroxymuconate <=> gamma-Oxalocrotonate (R03966, EC 5.3.2.6). Catalysed by 4-oxalocrotonate tautomerase: ICJ70_21865.
* Acetaldehyde <=> Acetyl-CoA. Acetaldehyde + CoA + NAD+ <=> Acetyl-CoA + NADH + H+ (R00228, EC 1.2.1.10). Catalysed by acetaldehyde dehydrogenase (acetylating): ICJ70_15430, ICJ70_16725.
* 4-Methylcatechol <=> 2-Hydroxy-5-methyl-cis,cis-muconic semialdehyde. 4-Methylcatechol + Oxygen <=> 2-Hydroxy-5-methyl-cis,cis-muconic semialdehyde (R05295, EC 1.13.11.2). Catalysed by catechol 2,3-dioxygenase: ICJ70_04565.
* 2-Hydroxy-5-methyl-cis,cis-muconate <=> 2-Oxo-5-methyl-cis-muconate (R05389, EC 5.3.2.6). Catalysed by 4-oxalocrotonate tautomerase: ICJ70_21865.
* (2S)-Ethylmalonyl-CoA <=> (2R)-Ethylmalonyl-CoA (R09979, EC 5.1.99.1). Catalysed by methylmalonyl-CoA/ethylmalonyl-CoA epimerase: mce.
* Oxaloacetate + Acetyl-CoA <=> Citrate. Citrate + CoA <=> Acetyl-CoA + H2O + Oxaloacetate (R00351, EC 2.3.3.1, 2.3.3.5). Catalysed by citrate synthase: citZ.
* Isocitrate <=> Oxalosuccinate. Isocitrate + NADP+ <=> Oxalosuccinate + NADPH + H+ (R01899, EC 1.1.1.42). Catalysed by isocitrate dehydrogenase: icd.
* Oxalosuccinate <=> 2-Oxoglutarate. Oxalosuccinate <=> 2-Oxoglutarate + CO2 (R00268, EC 1.1.1.42). Catalysed by isocitrate dehydrogenase: icd.
* 2-Oxoglutarate <=> L-Glutamate. L-Glutamate + NADP+ + H2O <=> 2-Oxoglutarate + Ammonia + NADPH + H+ (R00248, EC 1.4.1.4). Catalysed by glutamate dehydrogenase (NADP+): gdhA (ICJ70_16575).
* 5-Aminopentanoate <=> 5-Oxopentanoate. 5-Aminopentanoate + 2-Oxoglutarate <=> 5-Oxopentanoate + L-Glutamate (R02274, EC 2.6.1.48). Catalysed by 4-aminobutyrate aminotransferase / (S)-3-amino-2-methylpropionate transaminase / 5-aminovalerate transaminase: gabT (ICJ70_07660).
* 5-Oxopentanoate <=> Glutarate. 5-Oxopentanoate + NAD+ + H2O <=> Glutarate + NADH + H+ (R02401, EC 1.2.1.20). Catalysed by succinate-semialdehyde dehydrogenase / glutarate-semialdehyde dehydrogenase: ICJ70_07665.
* L-Lysine <=> D-Lysine (R00460, EC 5.1.1.10). Catalysed by amino-acid racemase: ICJ70_15990.
* Glycine <=> L-Serine. 5,10-Methylenetetrahydrofolate + Glycine + H2O <=> Tetrahydrofolate + L-Serine (R00945, EC 2.1.2.1). Catalysed by glycine hydroxymethyltransferase: ICJ70_21470.
* Hydroxypyruvate <=> D-Glycerate. D-Glycerate + NAD+ <=> Hydroxypyruvate + NADH + H+ (R01388, EC 1.1.1.26). Catalysed by glyoxylate reductase: ICJ70_22480.
* D-Glycerate <=> 2-Phospho-D-glycerate. D-Glycerate + ATP <=> 2-Phospho-D-glycerate + ADP (R08572, EC 2.7.1.165). Catalysed by glycerate 2-kinase: ICJ70_04680.
* 2-Phospho-D-glycerate <=> Phosphoenolpyruvate. 2-Phospho-D-glycerate <=> Phosphoenolpyruvate + H2O (R00658, EC 4.2.1.11). Catalysed by enolase 1/2/3: eno (ICJ70_05090).
* 2-(1,2-Epoxy-1,2-dihydrophenyl)acetyl-CoA <=> 2-Oxepin-2(3H)-ylideneacetyl-CoA (R09837, EC 5.3.3.18). Catalysed by 2-(1,2-epoxy-1,2-dihydrophenyl)acetyl-CoA isomerase: ICJ70_04730.
* 3-Oxo-5,6-dehydrosuberyl-CoA <=> 5-Carboxy-2-pentenoyl-CoA. 3-Oxo-5,6-dehydrosuberyl-CoA + CoA <=> 5-Carboxy-2-pentenoyl-CoA + Acetyl-CoA (R09839, EC 2.3.1.223). Catalysed by 2-(1,2-epoxy-1,2-dihydrophenyl)acetyl-CoA isomerase: ICJ70_04730.
* (3S)-3-Hydroxyadipyl-CoA <=> 3-Oxoadipyl-CoA. (3S)-3-Hydroxyadipyl-CoA + NAD+ <=> 3-Oxoadipyl-CoA + NADH + H+ (R06941, EC 1.1.1.157). Catalysed by 3-hydroxybutyryl-CoA dehydrogenase: ICJ70_05510, ICJ70_21625.
* 3-Oxoadipyl-CoA <=> Succinyl-CoA. Succinyl-CoA + Acetyl-CoA <=> CoA + 3-Oxoadipyl-CoA (R00829, EC 2.3.1.16). Catalysed by acetyl-CoA acyltransferase: ICJ70_05665, ICJ70_17340.
* Acetyl phosphate <=> Acetyl-CoA. Acetyl-CoA + Orthophosphate <=> CoA + Acetyl phosphate (R00230, EC 2.3.1.8). Catalysed by putative phosphotransacetylase: ICJ70_15395, pduL (ICJ70_15420), ICJ70_16710, ICJ70_16715.
* Acetate <=> Acetyl-CoA. ATP + Acetate + CoA <=> AMP + Diphosphate + Acetyl-CoA (R00235, EC 6.2.1.1). Catalysed by acetyl-CoA synthetase: ICJ70_01755, acsA (ICJ70_06840), ICJ70_06955.
* Formate + Tetrahydrofolate <=> 10-Formyltetrahydrofolate. Tetrahydrofolate + Formate + ATP <=> ADP + Orthophosphate + 10-Formyltetrahydrofolate (R00943, EC 6.3.4.3). Catalysed by formate--tetrahydrofolate ligase: ICJ70_16375.
* 10-Formyltetrahydrofolate <=> 5,10-Methenyltetrahydrofolate. 5,10-Methenyltetrahydrofolate + H2O <=> 10-Formyltetrahydrofolate + H+ (R01655, EC 3.5.4.9). Catalysed by methylenetetrahydrofolate dehydrogenase (NADP+) / methenyltetrahydrofolate cyclohydrolase: folD (ICJ70_09525).
* 5,10-Methenyltetrahydrofolate <=> 5,10-Methylenetetrahydrofolate. 5,10-Methylenetetrahydrofolate + NADP+ <=> 5,10-Methenyltetrahydrofolate + NADPH (R01220, EC 1.5.1.5). Catalysed by methylenetetrahydrofolate dehydrogenase (NADP+) / methenyltetrahydrofolate cyclohydrolase: folD.
* 5,10-Methylenetetrahydrofolate <=> 5-Methyltetrahydrofolate. 5-Methyltetrahydrofolate + NAD+ <=> 5,10-Methylenetetrahydrofolate + NADH + H+ (R07168, EC 1.5.1.54). Catalysed by methionine synthase / methylenetetrahydrofolate reductase (NADH): ICJ70_03615.
* Cadaverine <=> 5-Aminopentanal. Cadaverine + 2-Oxoglutarate <=> 5-Aminopentanal + L-Glutamate (R12214, EC 2.6.1.82). Catalysed by putrescine aminotransferase: ICJ70_16825.
* (2R)-3-Sulfolactate <=> 3-Sulfopyruvate. (2R)-3-Sulfolactate + NAD+ <=> 3-Sulfopyruvate + NADH + H+ (R07136, EC 1.1.1.37). Catalysed by malate dehydrogenase: mdh.
* L-Aspartate <=> 4-Phospho-L-aspartate. ATP + L-Aspartate <=> ADP + 4-Phospho-L-aspartate (R00480, EC 2.7.2.4). Catalysed by aspartate kinase: ICJ70_07375, ICJ70_14950.
* 4-Phospho-L-aspartate <=> L-Aspartate 4-semialdehyde. L-Aspartate 4-semialdehyde + Orthophosphate + NADP+ <=> 4-Phospho-L-aspartate + NADPH + H+ (R02291, EC 1.2.1.11). Catalysed by aspartate-semialdehyde dehydrogenase: ICJ70_18945.
* Ascorbate <=> L-Ascorbate 6-phosphate. Protein N(pi)-phospho-L-histidine + Ascorbate <=> Protein histidine + L-Ascorbate 6-phosphate (R07671, EC 2.7.1.194). Catalysed by ascorbate PTS system EIIB component: ICJ70_17665; ascorbate PTS system EIIC component: ICJ70_17670.
* 3-Oxopropanoate <=> Acetyl-CoA. 3-Oxopropanoate + CoA + NAD+ <=> Acetyl-CoA + CO2 + NADH + H+ (R00705, EC 1.2.1.18, 1.2.1.27). Catalysed by malonate-semialdehyde dehydrogenase (acetylating) / methylmalonate-semialdehyde dehydrogenase: ICJ70_17140, ICJ70_20405, ICJ70_22090.
* 3-Oxopropanoate <=> Acetyl-CoA. 3-Oxopropanoate + CoA + NADP+ <=> Acetyl-CoA + CO2 + NADPH + H+ (R00706, EC 1.2.1.18). Catalysed by malonate-semialdehyde dehydrogenase (acetylating) / methylmalonate-semialdehyde dehydrogenase: ICJ70_17140, ICJ70_20405, ICJ70_22090.
* D-Fructose 6-phosphate <=> D-Fructose 1,6-bisphosphate. ATP + D-Fructose 6-phosphate <=> ADP + D-Fructose 1,6-bisphosphate (R00756, EC 2.7.1.11). Catalysed by 6-phosphofructokinase 1: pfkA (ICJ70_07035).
* Oxaloacetate <=> Phosphoenolpyruvate. ATP + Oxaloacetate <=> ADP + Phosphoenolpyruvate + CO2 (R00341, EC 4.1.1.49). Catalysed by phosphoenolpyruvate carboxykinase (ATP): pckA (ICJ70_06520).
* Acetaldehyde <=> Acetate. Acetaldehyde + NAD+ + H2O <=> Acetate + NADH + H+ (R00710, EC 1.2.1.3). Catalysed by aldehyde dehydrogenase (NAD+): ICJ70_03310, ICJ70_16290, ICJ70_20530.

Name of this pathway: Microbial metabolism in diverse environments - Lysinibacillus capsici
KEGG pathway lcap01120
Class: Pathway map
